A KEGG organism pathway
Organism: Micromonospora carbonacea (Prokaryotes > Bacteria > Actinomycetota > Micromonospora) (part 1 of 9)
Derived from the reference map by orthology, which does not show that the pathway is active here.

Reaction sequence 1:
1) Acetyl-CoA + Oxaloacetate <=> Citrate. Citrate + CoA <=> Acetyl-CoA + H2O + Oxaloacetate (R00351, EC 2.3.3.1). Catalysed by citrate synthase: HXZ27_02730, HXZ27_14805, HXZ27_17305.
2) Citrate <=> Isocitrate. Citrate <=> cis-Aconitate + H2O (R01325, EC 4.2.1.3). Catalysed by aconitate hydratase: HXZ27_21720. Then: Isocitrate <=> cis-Aconitate + H2O (R01900, EC 4.2.1.3). Catalysed by aconitate hydratase: HXZ27_21720. Alternatively: Citrate <=> Isocitrate (R01324, EC 4.2.1.3). Catalysed by aconitate hydratase: HXZ27_21720.
3) Isocitrate <=> 2-Oxoglutarate. Isocitrate + NADP+ <=> Oxalosuccinate + NADPH + H+ (R01899, EC 1.1.1.42). Catalysed by isocitrate dehydrogenase: HXZ27_26950. Then: Oxalosuccinate <=> 2-Oxoglutarate + CO2 (R00268, EC 1.1.1.42). Catalysed by isocitrate dehydrogenase: HXZ27_26950. Alternatively: Isocitrate + NADP+ <=> 2-Oxoglutarate + CO2 + NADPH + H+ (R00267, EC 1.1.1.42). Catalysed by isocitrate dehydrogenase: HXZ27_26950.
4) 2-Oxoglutarate + Enzyme N6-(lipoyl)lysine => [Dihydrolipoyllysine-residue succinyltransferase] S-succinyldihydrolipoyllysine. 2-Oxoglutarate + Thiamin diphosphate <=> 3-Carboxy-1-hydroxypropyl-ThPP + CO2 (R00621, EC 1.2.4.2). Catalysed by multifunctional 2-oxoglutarate metabolism enzyme: HXZ27_26240. Then: 3-Carboxy-1-hydroxypropyl-ThPP + Enzyme N6-(lipoyl)lysine <=> [Dihydrolipoyllysine-residue succinyltransferase] S-succinyldihydrolipoyllysine + Thiamin diphosphate (R03316, EC 1.2.4.2). Catalysed by multifunctional 2-oxoglutarate metabolism enzyme: HXZ27_26240. Alternatively: 2-Oxoglutarate + Enzyme N6-(lipoyl)lysine <=> [Dihydrolipoyllysine-residue succinyltransferase] S-succinyldihydrolipoyllysine + CO2 (R01700, EC 1.2.4.2). Catalysed by multifunctional 2-oxoglutarate metabolism enzyme: HXZ27_26240.
5) [Dihydrolipoyllysine-residue succinyltransferase] S-succinyldihydrolipoyllysine => Succinyl-CoA + Enzyme N6-(dihydrolipoyl)lysine. Succinyl-CoA + Enzyme N6-(dihydrolipoyl)lysine <=> CoA + [Dihydrolipoyllysine-residue succinyltransferase] S-succinyldihydrolipoyllysine (R02570, EC 2.3.1.61). Catalysed by multifunctional 2-oxoglutarate metabolism enzyme: HXZ27_26240.
6) Enzyme N6-(dihydrolipoyl)lysine <=> Enzyme N6-(lipoyl)lysine. Enzyme N6-(dihydrolipoyl)lysine + NAD+ <=> Enzyme N6-(lipoyl)lysine + NADH + H+ (R07618, EC 1.8.1.4). Catalysed by dihydrolipoyl dehydrogenase: lpdA (HXZ27_23255).
- Alternative to steps 4-5: 2-Oxoglutarate <=> Succinyl-CoA. 2 Reduced ferredoxin + Succinyl-CoA + CO2 + 2 H+ <=> 2 Oxidized ferredoxin + 2-Oxoglutarate + CoA (R01197, EC 1.2.7.11, 1.2.7.3). Catalysed by 2-oxoglutarate/2-oxoacid ferredoxin oxidoreductase subunit alpha: HXZ27_04195; 2-oxoglutarate/2-oxoacid ferredoxin oxidoreductase subunit beta: HXZ27_04190.
7) Succinyl-CoA <=> Succinate. ATP + Succinate + CoA <=> ADP + Orthophosphate + Succinyl-CoA (R00405, EC 6.2.1.5). Catalysed by succinyl-CoA synthetase alpha subunit: sucD (HXZ27_26995); succinyl-CoA synthetase beta subunit: sucC (HXZ27_27000).
8) Succinate <=> Fumarate. Quinone + Succinate <=> Hydroquinone + Fumarate (R02164, EC 1.3.5.1). Catalysed by succinate dehydrogenase flavoprotein subunit: HXZ27_11150, HXZ27_26790; succinate dehydrogenase iron-sulfur subunit: HXZ27_11145, HXZ27_26795; succinate dehydrogenase cytochrome b subunit: HXZ27_11155.
9) Fumarate <=> (S)-Malate. (S)-Malate <=> Fumarate + H2O (R01082, EC 4.2.1.2). Catalysed by fumarate hydratase, class I: HXZ27_29030; fumarate hydratase, class II: HXZ27_28990.
10) (S)-Malate <=> Oxaloacetate. (S)-Malate + NAD+ <=> Oxaloacetate + NADH + H+ (R00342, EC 1.1.1.37). Catalysed by malate dehydrogenase: mdh (HXZ27_26960).

Reaction sequence 2:
1) beta-D-Glucose 6-phosphate <=> D-Glucono-1,5-lactone 6-phosphate. beta-D-Glucose 6-phosphate + NADP+ <=> D-Glucono-1,5-lactone 6-phosphate + NADPH + H+ (R02736, EC 1.1.1.363, 1.1.1.49). Catalysed by glucose-6-phosphate 1-dehydrogenase: HXZ27_21935. Alternatively: beta-D-Glucose 6-phosphate + NAD+ <=> D-Glucono-1,5-lactone 6-phosphate + NADH + H+ (R10907, EC 1.1.1.363). Catalysed by glucose-6-phosphate 1-dehydrogenase: HXZ27_21935.
2) D-Glucono-1,5-lactone 6-phosphate <=> 6-Phospho-D-gluconate. D-Glucono-1,5-lactone 6-phosphate + H2O <=> 6-Phospho-D-gluconate (R02035, EC 3.1.1.31). Catalysed by 6-phosphogluconolactonase: pgl (HXZ27_21945); 6-phosphogluconolactonase: HXZ27_25605.
3) 6-Phospho-D-gluconate <=> D-Ribulose 5-phosphate. 6-Phospho-D-gluconate + NADP+ <=> D-Ribulose 5-phosphate + CO2 + NADPH + H+ (R01528, EC 1.1.1.44). Catalysed by 6-phosphogluconate dehydrogenase: gnd (HXZ27_00015), gndA (HXZ27_24525). Alternatively: 6-Phospho-D-gluconate + NAD+ <=> D-Ribulose 5-phosphate + CO2 + NADH + H+ (R10221, EC 1.1.1.343). Catalysed by 6-phosphogluconate dehydrogenase: gnd, gndA.
4) D-Ribulose 5-phosphate <=> D-Xylulose 5-phosphate (R01529, EC 5.1.3.1). Catalysed by ribulose-phosphate 3-epimerase: rpe (HXZ27_20465).
5) From the product of step 3: D-Ribulose 5-phosphate <=> D-Ribose 5-phosphate. D-Ribose 5-phosphate <=> D-Ribulose 5-phosphate (R01056, EC 5.3.1.6). Catalysed by ribose 5-phosphate isomerase B: HXZ27_24985.
6) D-Ribose 5-phosphate + D-Xylulose 5-phosphate <=> Sedoheptulose 7-phosphate + D-Glyceraldehyde 3-phosphate. Sedoheptulose 7-phosphate + D-Glyceraldehyde 3-phosphate <=> D-Ribose 5-phosphate + D-Xylulose 5-phosphate (R01641, EC 2.2.1.1). Catalysed by transketolase: HXZ27_10440, HXZ27_10445, HXZ27_21920.
7) Sedoheptulose 7-phosphate + D-Glyceraldehyde 3-phosphate <=> D-Erythrose 4-phosphate + D-Fructose 6-phosphate (R08575, EC 2.2.1.2). Catalysed by transaldolase: tal (HXZ27_21925).
8) D-Erythrose 4-phosphate + D-Xylulose 5-phosphate <=> D-Fructose 6-phosphate + D-Glyceraldehyde 3-phosphate. D-Fructose 6-phosphate + D-Glyceraldehyde 3-phosphate <=> D-Erythrose 4-phosphate + D-Xylulose 5-phosphate (R01067, EC 2.2.1.1). Catalysed by transketolase: HXZ27_10440, HXZ27_10445, HXZ27_21920.
9) D-Fructose 6-phosphate <=> alpha-D-Glucose 6-phosphate. alpha-D-Glucose 6-phosphate <=> D-Fructose 6-phosphate (R13199, EC 5.3.1.9). Catalysed by glucose-6-phosphate isomerase: pgi (HXZ27_14135), HXZ27_21930; glucose/mannose-6-phosphate isomerase: HXZ27_06485.
10) alpha-D-Glucose 6-phosphate <=> beta-D-Glucose 6-phosphate (R02739, EC 5.3.1.9). Catalysed by glucose-6-phosphate isomerase: pgi, HXZ27_21930; glucose/mannose-6-phosphate isomerase: HXZ27_06485.

Reaction sequence 3:
1) Pyruvate <=> (S)-2-Acetolactate. (S)-2-Acetolactate + CO2 <=> 2 Pyruvate (R00226, EC 2.2.1.6). Catalysed by acetolactate synthase I/II/III large subunit: HXZ27_07725; acetolactate synthase I/III small subunit: ilvN (HXZ27_07730).
2) (S)-2-Acetolactate <=> 3-Hydroxy-3-methyl-2-oxobutanoic acid (R05071, EC 1.1.1.86). Catalysed by ketol-acid reductoisomerase: ilvC (HXZ27_07735).
3) 3-Hydroxy-3-methyl-2-oxobutanoic acid => (R)-2,3-Dihydroxy-3-methylbutanoate. (R)-2,3-Dihydroxy-3-methylbutanoate + NADP+ <=> 3-Hydroxy-3-methyl-2-oxobutanoic acid + NADPH + H+ (R04440, EC 1.1.1.86). Catalysed by ketol-acid reductoisomerase: ilvC.
- Alternative to steps 2-3: (S)-2-Acetolactate => (R)-2,3-Dihydroxy-3-methylbutanoate. (R)-2,3-Dihydroxy-3-methylbutanoate + NADP+ <=> (S)-2-Acetolactate + NADPH + H+ (R04439, EC 1.1.1.86). Catalysed by ketol-acid reductoisomerase: ilvC.
4) (R)-2,3-Dihydroxy-3-methylbutanoate <=> 3-Methyl-2-oxobutanoic acid. (R)-2,3-Dihydroxy-3-methylbutanoate <=> 3-Methyl-2-oxobutanoic acid + H2O (R04441, EC 4.2.1.9). Catalysed by dihydroxy-acid dehydratase: ilvD (HXZ27_07715).
5) 3-Methyl-2-oxobutanoic acid <=> L-Valine. L-Valine + 2-Oxoglutarate <=> 3-Methyl-2-oxobutanoic acid + L-Glutamate (R01214, EC 2.6.1.42). Catalysed by branched-chain amino acid aminotransferase: HXZ27_07760, HXZ27_30055.
6) New starting compound: 2-Oxobutanoate <=> (S)-2-Aceto-2-hydroxybutanoate. Pyruvate + 2-Oxobutanoate <=> (S)-2-Aceto-2-hydroxybutanoate + CO2 (R08648, EC 2.2.1.6). Catalysed by acetolactate synthase I/II/III large subunit: HXZ27_07725; acetolactate synthase I/III small subunit: ilvN.
7) (S)-2-Aceto-2-hydroxybutanoate <=> (R)-3-Hydroxy-3-methyl-2-oxopentanoate (R05069, EC 1.1.1.86). Catalysed by ketol-acid reductoisomerase: ilvC.
8) (R)-3-Hydroxy-3-methyl-2-oxopentanoate => (R)-2,3-Dihydroxy-3-methylpentanoate. (R)-2,3-Dihydroxy-3-methylpentanoate + NADP+ <=> (R)-3-Hydroxy-3-methyl-2-oxopentanoate + NADPH + H+ (R05068, EC 1.1.1.86). Catalysed by ketol-acid reductoisomerase: ilvC.
9) (R)-2,3-Dihydroxy-3-methylpentanoate <=> (S)-3-Methyl-2-oxopentanoic acid. (R)-2,3-Dihydroxy-3-methylpentanoate <=> (S)-3-Methyl-2-oxopentanoic acid + H2O (R05070, EC 4.2.1.9). Catalysed by dihydroxy-acid dehydratase: ilvD.
10) (S)-3-Methyl-2-oxopentanoic acid <=> L-Isoleucine. L-Isoleucine + 2-Oxoglutarate <=> (S)-3-Methyl-2-oxopentanoic acid + L-Glutamate (R02199, EC 2.6.1.42). Catalysed by branched-chain amino acid aminotransferase: HXZ27_07760, HXZ27_30055.

Reaction sequence 4:
1) 5-Phospho-alpha-D-ribose 1-diphosphate <=> 1-(5-Phospho-D-ribosyl)-ATP. 1-(5-Phospho-D-ribosyl)-ATP + Diphosphate <=> ATP + 5-Phospho-alpha-D-ribose 1-diphosphate (R01071, EC 2.4.2.17). Catalysed by ATP phosphoribosyltransferase: HXZ27_20390.
2) 1-(5-Phospho-D-ribosyl)-ATP <=> Phosphoribosyl-AMP. 1-(5-Phospho-D-ribosyl)-ATP + H2O <=> Phosphoribosyl-AMP + Diphosphate (R04035, EC 3.6.1.31). Catalysed by phosphoribosyl-ATP pyrophosphohydrolase: HXZ27_20395.
3) Phosphoribosyl-AMP <=> 5-(5-Phospho-D-ribosylaminoformimino)-1-(5-phosphoribosyl)-imidazole-4-carboxamide. Phosphoribosyl-AMP + H2O <=> 5-(5-Phospho-D-ribosylaminoformimino)-1-(5-phosphoribosyl)-imidazole-4-carboxamide (R04037, EC 3.5.4.19). Catalysed by phosphoribosyl-AMP cyclohydrolase: hisI (HXZ27_22450).
4) 5-(5-Phospho-D-ribosylaminoformimino)-1-(5-phosphoribosyl)-imidazole-4-carboxamide <=> N-(5'-Phospho-D-1'-ribulosylformimino)-5-amino-1-(5''-phospho-D-ribosyl)-4-imidazolecarboxamide (R04640, EC 5.3.1.16). Catalysed by phosphoribosyl isomerase A: priA (HXZ27_22545).
5) N-(5'-Phospho-D-1'-ribulosylformimino)-5-amino-1-(5''-phospho-D-ribosyl)-4-imidazolecarboxamide <=> D-erythro-1-(Imidazol-4-yl)glycerol 3-phosphate. N-(5'-Phospho-D-1'-ribulosylformimino)-5-amino-1-(5''-phospho-D-ribosyl)-4-imidazolecarboxamide + L-Glutamine <=> D-erythro-1-(Imidazol-4-yl)glycerol 3-phosphate + 1-(5'-Phosphoribosyl)-5-amino-4-imidazolecarboxamide + L-Glutamate (R04558, EC 4.3.2.10). Catalysed by imidazole glycerol-phosphate synthase subunit HisF: hisF (HXZ27_22520); imidazole glycerol-phosphate synthase subunit HisH: hisH (HXZ27_22555).
6) D-erythro-1-(Imidazol-4-yl)glycerol 3-phosphate <=> 3-(Imidazol-4-yl)-2-oxopropyl phosphate. D-erythro-1-(Imidazol-4-yl)glycerol 3-phosphate <=> 3-(Imidazol-4-yl)-2-oxopropyl phosphate + H2O (R03457, EC 4.2.1.19). Catalysed by imidazoleglycerol-phosphate dehydratase: hisB (HXZ27_22565).
7) 3-(Imidazol-4-yl)-2-oxopropyl phosphate <=> L-Histidinol phosphate. L-Histidinol phosphate + 2-Oxoglutarate <=> 3-(Imidazol-4-yl)-2-oxopropyl phosphate + L-Glutamate (R03243, EC 2.6.1.9). Catalysed by histidinol-phosphate aminotransferase: HXZ27_22570, HXZ27_25155, hisC (HXZ27_29060).
8) L-Histidinol phosphate <=> L-Histidinol. L-Histidinol phosphate + H2O <=> L-Histidinol + Orthophosphate (R03013, EC 3.1.3.15). Catalysed by histidinol-phosphatase: hisN (HXZ27_26415).
9) L-Histidinol <=> L-Histidinal. L-Histidinol + NAD+ <=> L-Histidinal + NADH + H+ (R03012, EC 1.1.1.23). Catalysed by histidinol dehydrogenase: hisD (HXZ27_22575).
10) L-Histidinal <=> L-Histidine. L-Histidinal + H2O + NAD+ <=> L-Histidine + NADH + H+ (R01163, EC 1.1.1.23). Catalysed by histidinol dehydrogenase: hisD.

Reaction sequence 5:
1) alpha-D-Glucose <=> alpha-D-Glucose 6-phosphate. ATP + alpha-D-Glucose <=> ADP + alpha-D-Glucose 6-phosphate (R01786, EC 2.7.1.2). Catalysed by glucokinase: HXZ27_22995, HXZ27_28840.
2) alpha-D-Glucose 6-phosphate <=> D-Fructose 6-phosphate. Reaction R13199 (pgi, HXZ27_21930, HXZ27_06485), as in step 9 of reaction sequence 2.
3) D-Fructose 6-phosphate <=> D-Fructose 1,6-bisphosphate. ATP + D-Fructose 6-phosphate <=> ADP + D-Fructose 1,6-bisphosphate (R00756, EC 2.7.1.11). Catalysed by ATP-dependent phosphofructokinase / diphosphate-dependent phosphofructokinase: HXZ27_22940.
4) D-Fructose 1,6-bisphosphate <=> Glycerone phosphate + D-Glyceraldehyde 3-phosphate (R01068, EC 4.1.2.13). Catalysed by fructose-bisphosphate aldolase, class II: fbaA (HXZ27_00695), HXZ27_10135; fructose-bisphosphate aldolase, class I: HXZ27_13400.
5) Glycerone phosphate <=> D-Glyceraldehyde 3-phosphate. D-Glyceraldehyde 3-phosphate <=> Glycerone phosphate (R01015, EC 5.3.1.1). Catalysed by triosephosphate isomerase (TIM): HXZ27_21960.
6) D-Glyceraldehyde 3-phosphate <=> 3-Phospho-D-glyceroyl phosphate. D-Glyceraldehyde 3-phosphate + Orthophosphate + NAD+ <=> 3-Phospho-D-glyceroyl phosphate + NADH + H+ (R01061, EC 1.2.1.12). Catalysed by glyceraldehyde 3-phosphate dehydrogenase (phosphorylating): gap (HXZ27_21970).
7) 3-Phospho-D-glyceroyl phosphate <=> 3-Phospho-D-glycerate. ATP + 3-Phospho-D-glycerate <=> ADP + 3-Phospho-D-glyceroyl phosphate (R01512, EC 2.7.2.3). Catalysed by phosphoglycerate kinase: HXZ27_21965.
8) 3-Phospho-D-glycerate <=> 2-Phospho-D-glycerate. 2-Phospho-D-glycerate <=> 3-Phospho-D-glycerate (R01518, EC 5.4.2.11). Catalysed by 2,3-bisphosphoglycerate-dependent phosphoglycerate mutase: HXZ27_16890, HXZ27_28360; 2,3-bisphosphoglycerate-dependent phosphoglycerate mutase: HXZ27_05880, HXZ27_18315, HXZ27_26845.
9) 2-Phospho-D-glycerate <=> Phosphoenolpyruvate. 2-Phospho-D-glycerate <=> Phosphoenolpyruvate + H2O (R00658, EC 4.2.1.11). Catalysed by enolase 1/2/3: eno (HXZ27_05315).
10) Phosphoenolpyruvate <=> Pyruvate. ATP + Pyruvate <=> ADP + Phosphoenolpyruvate (R00200, EC 2.7.1.40). Catalysed by pyruvate kinase: pyk (HXZ27_22285).

Reaction sequence 6:
1) L-Aspartate <=> 4-Phospho-L-aspartate. ATP + L-Aspartate <=> ADP + 4-Phospho-L-aspartate (R00480, EC 2.7.2.4). Catalysed by aspartate kinase: HXZ27_29695.
2) 4-Phospho-L-aspartate <=> L-Aspartate 4-semialdehyde. L-Aspartate 4-semialdehyde + Orthophosphate + NADP+ <=> 4-Phospho-L-aspartate + NADPH + H+ (R02291, EC 1.2.1.11). Catalysed by aspartate-semialdehyde dehydrogenase: HXZ27_25420, HXZ27_29690.
3) L-Aspartate 4-semialdehyde <=> (2S,4S)-4-Hydroxy-2,3,4,5-tetrahydrodipicolinate. L-Aspartate 4-semialdehyde + Pyruvate <=> (2S,4S)-4-Hydroxy-2,3,4,5-tetrahydrodipicolinate + H2O (R10147, EC 4.3.3.7). Catalysed by 4-hydroxy-tetrahydrodipicolinate synthase: dapA (HXZ27_08750).
4) (2S,4S)-4-Hydroxy-2,3,4,5-tetrahydrodipicolinate <=> 2,3,4,5-Tetrahydrodipicolinate. 2,3,4,5-Tetrahydrodipicolinate + NAD+ + H2O <=> (2S,4S)-4-Hydroxy-2,3,4,5-tetrahydrodipicolinate + NADH + H+ (R04198, EC 1.17.1.8). Catalysed by 4-hydroxy-tetrahydrodipicolinate reductase: HXZ27_08680. Alternatively: 2,3,4,5-Tetrahydrodipicolinate + NADP+ + H2O <=> (2S,4S)-4-Hydroxy-2,3,4,5-tetrahydrodipicolinate + NADPH + H+ (R04199, EC 1.17.1.8). Catalysed by 4-hydroxy-tetrahydrodipicolinate reductase: HXZ27_08680.
5) 2,3,4,5-Tetrahydrodipicolinate <=> N-Succinyl-2-L-amino-6-oxoheptanedioate. Succinyl-CoA + 2,3,4,5-Tetrahydrodipicolinate + H2O <=> CoA + N-Succinyl-2-L-amino-6-oxoheptanedioate (R04365, EC 2.3.1.117). Catalysed by 2,3,4,5-tetrahydropyridine-2,6-dicarboxylate N-succinyltransferase: dapD (HXZ27_26655).
6) N-Succinyl-2-L-amino-6-oxoheptanedioate <=> N-Succinyl-LL-2,6-diaminoheptanedioate. N-Succinyl-LL-2,6-diaminoheptanedioate + 2-Oxoglutarate <=> N-Succinyl-2-L-amino-6-oxoheptanedioate + L-Glutamate (R04475, EC 2.6.1.17). Catalysed by acetylornithine/N-succinyldiaminopimelate aminotransferase: HXZ27_20310; N-succinyldiaminopimelate aminotransferase: HXZ27_27295.
7) N-Succinyl-LL-2,6-diaminoheptanedioate <=> LL-2,6-Diaminoheptanedioate. N-Succinyl-LL-2,6-diaminoheptanedioate + H2O <=> Succinate + LL-2,6-Diaminoheptanedioate (R02734, EC 3.5.1.18). Catalysed by succinyl-diaminopimelate desuccinylase: HXZ27_26650.
8) LL-2,6-Diaminoheptanedioate <=> meso-2,6-Diaminoheptanedioate (R02735, EC 5.1.1.7). Catalysed by diaminopimelate epimerase: HXZ27_09080.
9) meso-2,6-Diaminoheptanedioate <=> L-Lysine. meso-2,6-Diaminoheptanedioate <=> L-Lysine + CO2 (R00451, EC 4.1.1.20). Catalysed by diaminopimelate decarboxylase: HXZ27_03345, lysA (HXZ27_25965).

Reaction sequence 7:
1) L-Glutamate <=> L-Glutamyl-tRNA(Glu). tRNA(Glu) + L-Glutamate + ATP <=> L-Glutamyl-tRNA(Glu) + Diphosphate + AMP (R05578, EC 6.1.1.17). Catalysed by glutamyl-tRNA synthetase: HXZ27_01340, HXZ27_23775.
2) L-Glutamyl-tRNA(Glu) <=> (S)-4-Amino-5-oxopentanoate. L-Glutamyl-tRNA(Glu) + NADPH + H+ <=> (S)-4-Amino-5-oxopentanoate + tRNA(Glu) + NADP+ (R04109, EC 1.2.1.70). Catalysed by glutamyl-tRNA reductase: HXZ27_28215.
3) (S)-4-Amino-5-oxopentanoate <=> 5-Aminolevulinate. 5-Aminolevulinate <=> (S)-4-Amino-5-oxopentanoate (R02272, EC 5.4.3.8). Catalysed by glutamate-1-semialdehyde 2,1-aminomutase: hemL (HXZ27_01685), HXZ27_11810, HXZ27_13420, HXZ27_18025.
4) 5-Aminolevulinate <=> Porphobilinogen. 2 5-Aminolevulinate <=> Porphobilinogen + 2 H2O (R00036, EC 4.2.1.24). Catalysed by porphobilinogen synthase: hemB (HXZ27_28200).
5) Porphobilinogen <=> Hydroxymethylbilane. 4 Porphobilinogen + H2O <=> Hydroxymethylbilane + 4 Ammonia (R00084, EC 2.5.1.61). Catalysed by hydroxymethylbilane synthase: hemC (HXZ27_28210).
6) Hydroxymethylbilane <=> Uroporphyrinogen III. Hydroxymethylbilane <=> Uroporphyrinogen III + H2O (R03165, EC 4.2.1.75). Catalysed by uroporphyrinogen-III synthase: HXZ27_15710, HXZ27_27360; uroporphyrinogen III methyltransferase / synthase: HXZ27_28205.
7) Uroporphyrinogen III <=> Coproporphyrinogen III. Uroporphyrinogen III <=> Coproporphyrinogen III + 4 CO2 (R03197, EC 4.1.1.37). Catalysed by uroporphyrinogen decarboxylase: hemE (HXZ27_09410).
8) Coproporphyrinogen III <=> Protoporphyrinogen IX. Coproporphyrinogen III + 2 S-Adenosyl-L-methionine <=> Protoporphyrinogen IX + 2 CO2 + 2 L-Methionine + 2 5'-Deoxyadenosine (R06895, EC 1.3.98.3). Catalysed by oxygen-independent coproporphyrinogen III oxidase: HXZ27_18985.
9) Protoporphyrinogen IX <=> Protoporphyrin. Protoporphyrinogen IX + 3 Oxygen <=> Protoporphyrin + 3 Hydrogen peroxide (R03222, EC 1.3.3.4). Catalysed by protoporphyrinogen/coproporphyrinogen III oxidase: hemG (HXZ27_09415).
10) Protoporphyrin <=> Heme. Protoporphyrin + Fe2+ <=> Heme + 2 H+ (R00310, EC 4.98.1.1). Catalysed by protoporphyrin/coproporphyrin ferrochelatase: HXZ27_21570.

Reaction sequence 8:
1) GTP <=> 2,5-Diamino-6-(5-phospho-D-ribosylamino)pyrimidin-4(3H)-one. GTP + 4 H2O <=> Formate + 2,5-Diamino-6-(5-phospho-D-ribosylamino)pyrimidin-4(3H)-one + 2 Orthophosphate (R00425, EC 3.5.4.25). Catalysed by GTP cyclohydrolase II: HXZ27_13910; 3,4-dihydroxy 2-butanone 4-phosphate synthase / GTP cyclohydrolase II: HXZ27_20440.
2) 2,5-Diamino-6-(5-phospho-D-ribosylamino)pyrimidin-4(3H)-one <=> 5-Amino-6-(5'-phosphoribosylamino)uracil. 2,5-Diamino-6-(5-phospho-D-ribosylamino)pyrimidin-4(3H)-one + H2O <=> 5-Amino-6-(5'-phosphoribosylamino)uracil + Ammonia (R03459, EC 3.5.4.26). Catalysed by diaminohydroxyphosphoribosylaminopyrimidine deaminase / 5-amino-6-(5-phosphoribosylamino)uracil reductase: ribD (HXZ27_20455).
3) 5-Amino-6-(5'-phosphoribosylamino)uracil <=> 5-Amino-6-(5'-phospho-D-ribitylamino)uracil. 5-Amino-6-(5'-phospho-D-ribitylamino)uracil + NADP+ <=> 5-Amino-6-(5'-phosphoribosylamino)uracil + NADPH + H+ (R03458, EC 1.1.1.193). Catalysed by diaminohydroxyphosphoribosylaminopyrimidine deaminase / 5-amino-6-(5-phosphoribosylamino)uracil reductase: ribD.
4) 5-Amino-6-(5'-phospho-D-ribitylamino)uracil <=> 5-Amino-6-(1-D-ribitylamino)uracil. 5-Amino-6-(5'-phospho-D-ribitylamino)uracil + H2O <=> 5-Amino-6-(1-D-ribitylamino)uracil + Orthophosphate (R07280, EC 3.1.3.104). Catalysed by FMN hydrolase / 5-amino-6-(5-phospho-D-ribitylamino)uracil phosphatase: HXZ27_28960.
5) New starting compound: D-Ribulose 5-phosphate <=> L-3,4-Dihydroxybutan-2-one 4-phosphate. D-Ribulose 5-phosphate <=> L-3,4-Dihydroxybutan-2-one 4-phosphate + Formate (R07281, EC 4.1.99.12). Catalysed by 3,4-dihydroxy 2-butanone 4-phosphate synthase / GTP cyclohydrolase II: HXZ27_20440.
6) 5-Amino-6-(1-D-ribitylamino)uracil + L-3,4-Dihydroxybutan-2-one 4-phosphate <=> 6,7-Dimethyl-8-(D-ribityl)lumazine. 5-Amino-6-(1-D-ribitylamino)uracil + L-3,4-Dihydroxybutan-2-one 4-phosphate <=> 6,7-Dimethyl-8-(D-ribityl)lumazine + 2 H2O + Orthophosphate (R04457, EC 2.5.1.78). Catalysed by 6,7-dimethyl-8-ribityllumazine synthase: HXZ27_20435.
7) 6,7-Dimethyl-8-(D-ribityl)lumazine <=> Riboflavin. 2 6,7-Dimethyl-8-(D-ribityl)lumazine <=> Riboflavin + 5-Amino-6-(1-D-ribitylamino)uracil (R00066, EC 2.5.1.9). Catalysed by riboflavin synthase: HXZ27_20450.
8) Riboflavin <=> FMN. ATP + Riboflavin <=> ADP + FMN (R00549, EC 2.7.1.26). Catalysed by riboflavin kinase / FMN adenylyltransferase: HXZ27_08660.
9) FMN <=> FAD. ATP + FMN <=> Diphosphate + FAD (R00161, EC 2.7.7.2). Catalysed by riboflavin kinase / FMN adenylyltransferase: HXZ27_08660.

Reaction sequence 9:
1) Oxaloacetate <=> Phosphoenolpyruvate. GTP + Oxaloacetate <=> GDP + Phosphoenolpyruvate + CO2 (R00431, EC 4.1.1.32). Catalysed by phosphoenolpyruvate carboxykinase (GTP): HXZ27_05130. Alternatively: ITP + Oxaloacetate <=> IDP + Phosphoenolpyruvate + CO2 (R00726, EC 4.1.1.32). Catalysed by phosphoenolpyruvate carboxykinase (GTP): HXZ27_05130.
2) Phosphoenolpyruvate <=> 2-Phospho-D-glycerate. Reaction R00658 (eno), as in step 9 of reaction sequence 5.
3) 2-Phospho-D-glycerate <=> 3-Phospho-D-glycerate. Reaction R01518 (HXZ27_16890, HXZ27_28360, HXZ27_05880, HXZ27_18315, HXZ27_26845), as in step 8 of reaction sequence 5.
4) 3-Phospho-D-glycerate <=> 3-Phospho-D-glyceroyl phosphate. Reaction R01512 (HXZ27_21965), as in step 7 of reaction sequence 5.
5) 3-Phospho-D-glyceroyl phosphate <=> D-Glyceraldehyde 3-phosphate. Reaction R01061 (gap), as in step 6 of reaction sequence 5.
6) D-Glyceraldehyde 3-phosphate <=> Glycerone phosphate. Reaction R01015 (HXZ27_21960), as in step 5 of reaction sequence 5.
7) Glycerone phosphate + D-Glyceraldehyde 3-phosphate <=> D-Fructose 1,6-bisphosphate. Reaction R01068 (fbaA, HXZ27_10135, HXZ27_13400), as in step 4 of reaction sequence 5.
8) D-Fructose 1,6-bisphosphate <=> D-Fructose 6-phosphate. D-Fructose 1,6-bisphosphate + H2O <=> D-Fructose 6-phosphate + Orthophosphate (R00762, EC 3.1.3.11). Catalysed by fructose-1,6-bisphosphatase II: glpX (HXZ27_05210).

Reaction sequence 10:
1) D-Glyceraldehyde 3-phosphate + Pyruvate <=> 1-Deoxy-D-xylulose 5-phosphate. Pyruvate + D-Glyceraldehyde 3-phosphate <=> 1-Deoxy-D-xylulose 5-phosphate + CO2 (R05636, EC 2.2.1.7). Catalysed by 1-deoxy-D-xylulose-5-phosphate synthase: HXZ27_09310.
2) 1-Deoxy-D-xylulose 5-phosphate <=> 2-C-Methyl-D-erythritol 4-phosphate. 2-C-Methyl-D-erythritol 4-phosphate + NADP+ <=> 1-Deoxy-D-xylulose 5-phosphate + NADPH + H+ (R05688, EC 1.1.1.267). Catalysed by 1-deoxy-D-xylulose-5-phosphate reductoisomerase: HXZ27_08435.
3) 2-C-Methyl-D-erythritol 4-phosphate <=> 4-(Cytidine 5'-diphospho)-2-C-methyl-D-erythritol. 2-C-Methyl-D-erythritol 4-phosphate + CTP <=> 4-(Cytidine 5'-diphospho)-2-C-methyl-D-erythritol + Diphosphate (R05633, EC 2.7.7.60). Catalysed by 2-C-methyl-D-erythritol 4-phosphate cytidylyltransferase: HXZ27_29115.
4) 4-(Cytidine 5'-diphospho)-2-C-methyl-D-erythritol <=> 2-Phospho-4-(cytidine 5'-diphospho)-2-C-methyl-D-erythritol. 4-(Cytidine 5'-diphospho)-2-C-methyl-D-erythritol + ATP <=> 2-Phospho-4-(cytidine 5'-diphospho)-2-C-methyl-D-erythritol + ADP (R05634, EC 2.7.1.148). Catalysed by 4-diphosphocytidyl-2-C-methyl-D-erythritol kinase: HXZ27_04640.
5) 2-Phospho-4-(cytidine 5'-diphospho)-2-C-methyl-D-erythritol <=> 2-C-Methyl-D-erythritol 2,4-cyclodiphosphate. 2-Phospho-4-(cytidine 5'-diphospho)-2-C-methyl-D-erythritol <=> 2-C-Methyl-D-erythritol 2,4-cyclodiphosphate + CMP (R05637, EC 4.6.1.12). Catalysed by 2-C-methyl-D-erythritol 2,4-cyclodiphosphate synthase: HXZ27_29110.
6) 2-C-Methyl-D-erythritol 2,4-cyclodiphosphate <=> 1-Hydroxy-2-methyl-2-butenyl 4-diphosphate. 2-C-Methyl-D-erythritol 2,4-cyclodiphosphate + 2 Reduced ferredoxin <=> 1-Hydroxy-2-methyl-2-butenyl 4-diphosphate + H2O + 2 Oxidized ferredoxin (R08689, EC 1.17.7.1). Catalysed by (E)-4-hydroxy-3-methylbut-2-enyl-diphosphate synthase: ispG (HXZ27_08445). Alternatively: 1-Hydroxy-2-methyl-2-butenyl 4-diphosphate + H2O + Oxidized flavodoxin <=> 2-C-Methyl-D-erythritol 2,4-cyclodiphosphate + Reduced flavodoxin (R10859, EC 1.17.7.3). Catalysed by (E)-4-hydroxy-3-methylbut-2-enyl-diphosphate synthase: ispG.
7) 1-Hydroxy-2-methyl-2-butenyl 4-diphosphate <=> Isopentenyl diphosphate. 1-Hydroxy-2-methyl-2-butenyl 4-diphosphate + 2 Reduced ferredoxin + 2 H+ <=> Isopentenyl diphosphate + 2 Oxidized ferredoxin + H2O (R05884, EC 1.17.7.4). Catalysed by 4-hydroxy-3-methylbut-2-en-1-yl diphosphate reductase: HXZ27_05240.
8) Isopentenyl diphosphate <=> Dimethylallyl diphosphate (R01123, EC 5.3.3.2). Catalysed by isopentenyl-diphosphate Delta-isomerase: idi (HXZ27_01000).

Reaction sequence 11:
1) L-Glutamyl-tRNA(Glu) <=> (S)-4-Amino-5-oxopentanoate. Reaction R04109 (HXZ27_28215), as in step 2 of reaction sequence 7.
2) (S)-4-Amino-5-oxopentanoate <=> 5-Aminolevulinate. Reaction R02272 (hemL, HXZ27_11810, HXZ27_13420, HXZ27_18025), as in step 3 of reaction sequence 7.
3) 5-Aminolevulinate <=> Porphobilinogen. Reaction R00036 (hemB), as in step 4 of reaction sequence 7.
4) Porphobilinogen <=> Hydroxymethylbilane. Reaction R00084 (hemC), as in step 5 of reaction sequence 7.
5) Hydroxymethylbilane <=> Uroporphyrinogen III. Reaction R03165 (HXZ27_15710, HXZ27_27360, HXZ27_28205), as in step 6 of reaction sequence 7.
6) Uroporphyrinogen III <=> Coproporphyrinogen III. Reaction R03197 (hemE), as in step 7 of reaction sequence 7.
7) Coproporphyrinogen III <=> Coproporphyrin III. Coproporphyrinogen III + 3 Oxygen <=> Coproporphyrin III + 3 Hydrogen peroxide (R04178, EC 1.3.3.15). Catalysed by protoporphyrinogen/coproporphyrinogen III oxidase: hemG.
8) Coproporphyrin III <=> Fe-coproporphyrin III. Fe-coproporphyrin III + 2 H+ <=> Coproporphyrin III + Fe2+ (R11329, EC 4.99.1.9). Catalysed by protoporphyrin/coproporphyrin ferrochelatase: HXZ27_21570.
9) Fe-coproporphyrin III <=> Heme. Fe-coproporphyrin III + 2 Hydrogen peroxide <=> Heme + 2 CO2 + 4 H2O (R11522, EC 1.3.98.5). Catalysed by hydrogen peroxide-dependent heme synthase: HXZ27_09420.

Reaction sequence 12:
1) ADP <=> dADP. dADP + Thioredoxin disulfide + H2O <=> Thioredoxin + ADP (R02017, EC 1.17.4.1). Catalysed by ribonucleoside-diphosphate reductase alpha chain: HXZ27_09110, HXZ27_16430; ribonucleoside-diphosphate reductase beta chain: HXZ27_16435.
2) dADP <=> dATP. ATP + dADP <=> ADP + dATP (R01137, EC 2.7.4.6). Catalysed by nucleoside-diphosphate kinase: ndk (HXZ27_24835).
3) New starting compound: GDP <=> dGDP. dGDP + Thioredoxin disulfide + H2O <=> GDP + Thioredoxin (R02019, EC 1.17.4.1). Catalysed by ribonucleoside-diphosphate reductase alpha chain: HXZ27_09110, HXZ27_16430; ribonucleoside-diphosphate reductase beta chain: HXZ27_16435.
4) dGDP <=> dGTP. ATP + dGDP <=> ADP + dGTP (R01857, EC 2.7.4.6). Catalysed by nucleoside-diphosphate kinase: ndk.
5) New starting compound: CDP <=> dCDP. dCDP + Thioredoxin disulfide + H2O <=> Thioredoxin + CDP (R02024, EC 1.17.4.1). Catalysed by ribonucleoside-diphosphate reductase alpha chain: HXZ27_09110, HXZ27_16430; ribonucleoside-diphosphate reductase beta chain: HXZ27_16435.
6) dCDP <=> dCTP. ATP + dCDP <=> ADP + dCTP (R02326, EC 2.7.4.6). Catalysed by nucleoside-diphosphate kinase: ndk.
7) New starting compound: UDP <=> dUDP. dUDP + Thioredoxin disulfide + H2O <=> Thioredoxin + UDP (R02018, EC 1.17.4.1). Catalysed by ribonucleoside-diphosphate reductase alpha chain: HXZ27_09110, HXZ27_16430; ribonucleoside-diphosphate reductase beta chain: HXZ27_16435.
8) dUDP <=> dUTP. ATP + dUDP <=> ADP + dUTP (R02331, EC 2.7.4.6). Catalysed by nucleoside-diphosphate kinase: ndk.

Reaction sequence 13:
1) L-Glutamyl-tRNA(Glu) <=> (S)-4-Amino-5-oxopentanoate. Reaction R04109 (HXZ27_28215), as in step 2 of reaction sequence 7.
2) (S)-4-Amino-5-oxopentanoate <=> 5-Aminolevulinate. Reaction R02272 (hemL, HXZ27_11810, HXZ27_13420, HXZ27_18025), as in step 3 of reaction sequence 7.
3) 5-Aminolevulinate <=> Porphobilinogen. Reaction R00036 (hemB), as in step 4 of reaction sequence 7.
4) Porphobilinogen <=> Hydroxymethylbilane. Reaction R00084 (hemC), as in step 5 of reaction sequence 7.
5) Hydroxymethylbilane <=> Uroporphyrinogen III. Reaction R03165 (HXZ27_15710, HXZ27_27360, HXZ27_28205), as in step 6 of reaction sequence 7.
6) Uroporphyrinogen III <=> Precorrin 2. 2 S-Adenosyl-L-methionine + Uroporphyrinogen III <=> 2 S-Adenosyl-L-homocysteine + Precorrin 2 (R03194, EC 2.1.1.107). Catalysed by uroporphyrin-III C-methyltransferase / precorrin-2 dehydrogenase / sirohydrochlorin ferrochelatase: cobA (HXZ27_25145); uroporphyrinogen III methyltransferase / synthase: HXZ27_28205.
7) Precorrin 2 <=> Sirohydrochlorin. Precorrin 2 + NAD+ <=> Sirohydrochlorin + NADH + H+ (R03947, EC 1.3.1.76). Catalysed by uroporphyrin-III C-methyltransferase / precorrin-2 dehydrogenase / sirohydrochlorin ferrochelatase: cobA.
8) Sirohydrochlorin <=> Siroheme. Siroheme + 2 H+ <=> Fe2+ + Sirohydrochlorin (R02864, EC 4.99.1.4). Catalysed by uroporphyrin-III C-methyltransferase / precorrin-2 dehydrogenase / sirohydrochlorin ferrochelatase: cobA.

The pathway described above: Metabolic pathways - Micromonospora carbonacea
KEGG pathway mcab01100
Class: Pathway map
